One subsystem of AGORA2 Escherichia coli P0304816 4, a genome-scale metabolic model of Escherichia coli P0304816 4, version 2.01: 1142 reactions (part 1 of 5).

1. 1,5-Diaminopentane diffusion extracellular to periplasm
   1,5-Diaminopentane [extracellular space] <=> 1,5-Diaminopentane [periplasm]

2. Lysine/Cadaverine antiporter, periplasmatic
   1,5-Diaminopentane [cytosol] + proton [periplasm] + L-lysine [periplasm] <=> 1,5-Diaminopentane [periplasm] + proton [cytosol] + L-lysine [cytosol]

3. L-lysine reversible transport via proton symport, periplasmatic
   proton [periplasm] + L-lysine [periplasm] <=> proton [cytosol] + L-lysine [cytosol]

4. L-lysine transport out via proton antiport (cytoplasm to extracellular), periplasmatic
   proton [periplasm] + L-lysine [cytosol] => proton [cytosol] + L-lysine [periplasm]

5. L-lysine diffusion extracellular to periplasm
   L-lysine [extracellular space] <=> L-lysine [periplasm]

6. 1,5-Diaminopentane (cadaverine) export, periplasmatic
   1,5-Diaminopentane [cytosol] => 1,5-Diaminopentane [periplasm]

7. 1-hydroxy S-ibuprofen-glucuronide diffusion extracellular to periplasm
   1-hydroxy S-ibuprofen-glucuronide [extracellular space] <=> 1-hydroxy S-ibuprofen-glucuronide [periplasm]

8. Glucuronate transport in via proton symport (in),1-hydroxy S-ibuprofen-glucuronide, periplasmatic
   1-hydroxy S-ibuprofen-glucuronide [periplasm] + proton [periplasm] => 1-hydroxy S-ibuprofen-glucuronide [cytosol] + proton [cytosol]

9. beta-glucuronidase reaction product export,1-hydroxy S-ibuprofen, periplasmatic
   1-hydroxy S-ibuprofen [cytosol] => 1-hydroxy S-ibuprofen [periplasm]

10. 1-hydroxy S-ibuprofen diffusion extracellular to periplasm
   1-hydroxy S-ibuprofen [extracellular space] <=> 1-hydroxy S-ibuprofen [periplasm]

11. 1-OH-midazolam-glucuronide diffusion extracellular to periplasm
   1-OH-midazolam-glucuronide [extracellular space] <=> 1-OH-midazolam-glucuronide [periplasm]

12. Glucuronate transport in via proton symport 1-OH-midazolam-glucuronide, periplasmatic
   1-OH-midazolam-glucuronide [periplasm] + proton [periplasm] => 1-OH-midazolam-glucuronide [cytosol] + proton [cytosol]

13. beta-glucuronidase reaction product export 1-OH-midazolam, periplasmatic
   1-OH-midazolam [cytosol] => 1-OH-midazolam [periplasm]

14. 1-OH-midazolam diffusion extracellular to periplasm
   1-OH-midazolam [extracellular space] <=> 1-OH-midazolam [periplasm]

15. 2-Dehydro-3-deoxy-D-gluconate diffusion extracellular to periplasm
   2-Dehydro-3-deoxy-D-gluconate [extracellular space] <=> 2-Dehydro-3-deoxy-D-gluconate [periplasm]

16. 2-dehydro-3-deoxy-D-gluconate transport via proton symport, reversible, periplasmatic
   2-Dehydro-3-deoxy-D-gluconate [periplasm] + proton [periplasm] <=> 2-Dehydro-3-deoxy-D-gluconate [cytosol] + proton [cytosol]

17. 2-Demethylmenaquinone 8 diffusion extracellular to periplasm
   2-Demethylmenaquinone 8 [extracellular space] <=> 2-Demethylmenaquinone 8 [periplasm]

18. 2-Demethylmenaquinone 8 uptake via ABC transporter, periplasmatic
   2-Demethylmenaquinone 8 [periplasm] + ATP [cytosol] + Water [cytosol] => 2-Demethylmenaquinone 8 [cytosol] + ADP [cytosol] + proton [cytosol] + hydrogenphosphate [cytosol]

19. 2-hydroxy-atorvastatin-acyl-glucuronide diffusion extracellular to periplasm
   2-hydroxy-atorvastatin-acyl-glucuronide [extracellular space] <=> 2-hydroxy-atorvastatin-acyl-glucuronide [periplasm]

20. Glucuronate transport in via proton symport 2-hydroxy-atorvastatin-acyl-glucuronide, periplasmatic
   2-hydroxy-atorvastatin-acyl-glucuronide [periplasm] + proton [periplasm] => 2-hydroxy-atorvastatin-acyl-glucuronide [cytosol] + proton [cytosol]

21. beta-glucuronidase reaction product export 2-hydroxy-atorvastatin-acid / ortho-hydroxy-atorvastatin acid, periplasmatic
   2-hydroxy-atorvastatin-acid / ortho-hydroxy-atorvastatin acid [cytosol] => 2-hydroxy-atorvastatin-acid / ortho-hydroxy-atorvastatin acid [periplasm]

22. 2-hydroxy-atorvastatin-acid / ortho-hydroxy-atorvastatin acid diffusion extracellular to periplasm
   2-hydroxy-atorvastatin-acid / ortho-hydroxy-atorvastatin acid [extracellular space] <=> 2-hydroxy-atorvastatin-acid / ortho-hydroxy-atorvastatin acid [periplasm]

23. 2-hydroxy-atorvastatin-lactone-glucuronide diffusion extracellular to periplasm
   2-hydroxy-atorvastatin-lactone-glucuronide [extracellular space] <=> 2-hydroxy-atorvastatin-lactone-glucuronide [periplasm]

24. Glucuronate transport in via proton symport 2-hydroxy-atorvastatin-lactone-glucuronide, periplasmatic
   2-hydroxy-atorvastatin-lactone-glucuronide [periplasm] + proton [periplasm] => 2-hydroxy-atorvastatin-lactone-glucuronide [cytosol] + proton [cytosol]

25. beta-glucuronidase reaction product export 2-hydroxy-atorvastatin-lactone / ortho-hydroxy-atorvastatin lactone, periplasmatic
   2-hydroxy-atorvastatin-lactone / ortho-hydroxy-atorvastatin lactone [cytosol] => 2-hydroxy-atorvastatin-lactone / ortho-hydroxy-atorvastatin lactone [periplasm]

26. 2-hydroxy-atorvastatin-lactone / ortho-hydroxy-atorvastatin lactone diffusion extracellular to periplasm
   2-hydroxy-atorvastatin-lactone / ortho-hydroxy-atorvastatin lactone [extracellular space] <=> 2-hydroxy-atorvastatin-lactone / ortho-hydroxy-atorvastatin lactone [periplasm]

27. 2-hydroxy S-ibuprofen-glucuronide diffusion extracellular to periplasm
   2-hydroxy S-ibuprofen-glucuronide [extracellular space] <=> 2-hydroxy S-ibuprofen-glucuronide [periplasm]

28. Glucuronate transport in via proton symport (in),2-hydroxy S-ibuprofen-glucuronide, periplasmatic
   2-hydroxy S-ibuprofen-glucuronide [periplasm] + proton [periplasm] => 2-hydroxy S-ibuprofen-glucuronide [cytosol] + proton [cytosol]

29. beta-glucuronidase reaction product export,2-hydroxy-S-ibuprofen, periplasmatic
   2-hydroxy-S-ibuprofen [cytosol] => 2-hydroxy-S-ibuprofen [periplasm]

30. 2-hydroxy-S-ibuprofen diffusion extracellular to periplasm
   2-hydroxy-S-ibuprofen [extracellular space] <=> 2-hydroxy-S-ibuprofen [periplasm]

31. 2-Hydroxyphenylacetate diffusion extracellular to periplasm
   2-Hydroxyphenylacetate [extracellular space] <=> 2-Hydroxyphenylacetate [periplasm]

32. 2-Hydroxyphenylacetate transport in via proton symport reversible, periplasmatic
   2-Hydroxyphenylacetate [periplasm] + proton [periplasm] <=> 2-Hydroxyphenylacetate [cytosol] + proton [cytosol]

33. 2-Oxobutanoate diffusion extracellular to periplasm
   2-Oxobutanoate [extracellular space] <=> 2-Oxobutanoate [periplasm]

34. 2-Oxobutanoate transport via proton symport, reversible, periplasmatic
   2-Oxobutanoate [periplasm] + proton [periplasm] <=> 2-Oxobutanoate [cytosol] + proton [cytosol]

35. 2-Hydroxy Carbamazepine Glucuronide diffusion extracellular to periplasm
   2-Hydroxy Carbamazepine Glucuronide [extracellular space] <=> 2-Hydroxy Carbamazepine Glucuronide [periplasm]

36. Glucuronate transport in via proton symport 2-Hydroxy Carbamazepine Glucuronide, periplasmatic
   2-Hydroxy Carbamazepine Glucuronide [periplasm] + proton [periplasm] => 2-Hydroxy Carbamazepine Glucuronide [cytosol] + proton [cytosol]

37. beta-glucuronidase reaction product export 2-Hydroxycarbamazepine, periplasmatic
   2-Hydroxycarbamazepine [cytosol] => 2-Hydroxycarbamazepine [periplasm]

38. 2-Hydroxycarbamazepine diffusion extracellular to periplasm
   2-Hydroxycarbamazepine [extracellular space] <=> 2-Hydroxycarbamazepine [periplasm]

39. 2-Hydroxymetronidazole Glucuronide diffusion extracellular to periplasm
   2-Hydroxymetronidazole Glucuronide [extracellular space] <=> 2-Hydroxymetronidazole Glucuronide [periplasm]

40. Glucuronate transport in via proton symport 2-Hydroxymetronidazole Glucuronide, periplasmatic
   2-Hydroxymetronidazole Glucuronide [periplasm] + proton [periplasm] => 2-Hydroxymetronidazole Glucuronide [cytosol] + proton [cytosol]

41. beta-glucuronidase reaction product export 2-Hydroxymetronidazole, periplasmatic
   2-Hydroxymetronidazole [cytosol] => 2-Hydroxymetronidazole [periplasm]

42. 2-Hydroxymetronidazole diffusion extracellular to periplasm
   2-Hydroxymetronidazole [extracellular space] <=> 2-Hydroxymetronidazole [periplasm]

43. (3,4-dihydroxyphenyl)acetate diffusion extracellular to periplasm
   (3,4-dihydroxyphenyl)acetate [extracellular space] <=> (3,4-dihydroxyphenyl)acetate [periplasm]

44. (3,4-dihydroxyphenyl)acetate transport in via proton symport reversible, periplasmatic
   (3,4-dihydroxyphenyl)acetate [periplasm] + proton [periplasm] <=> (3,4-dihydroxyphenyl)acetate [cytosol] + proton [cytosol]

45. L-dopa diffusion extracellular to periplasm
   L-dopa [extracellular space] <=> L-dopa [periplasm]

46. L-Dopa/Dopamine antiport, periplasmatic
   L-dopa [periplasm] + Dopamine [cytosol] <=> L-dopa [cytosol] + Dopamine [periplasm]

47. Dopamine diffusion extracellular to periplasm
   Dopamine [extracellular space] <=> Dopamine [periplasm]

48. 3-hydroxy S-ibuprofen-glucuronide diffusion extracellular to periplasm
   3-hydroxy S-ibuprofen-glucuronide [extracellular space] <=> 3-hydroxy S-ibuprofen-glucuronide [periplasm]

49. Glucuronate transport in via proton symport (in),3-hydroxy S-ibuprofen-glucuronide, periplasmatic
   3-hydroxy S-ibuprofen-glucuronide [periplasm] + proton [periplasm] => 3-hydroxy S-ibuprofen-glucuronide [cytosol] + proton [cytosol]

50. beta-glucuronidase reaction product export,3-hydroxy S-ibuprofen, periplasmatic
   3-hydroxy S-ibuprofen [cytosol] => 3-hydroxy S-ibuprofen [periplasm]

51. 3-hydroxy S-ibuprofen diffusion extracellular to periplasm
   3-hydroxy S-ibuprofen [extracellular space] <=> 3-hydroxy S-ibuprofen [periplasm]

52. 3-Hydroxyphenylacetate diffusion extracellular to periplasm
   3-Hydroxyphenylacetate [extracellular space] <=> 3-Hydroxyphenylacetate [periplasm]

53. 3-Hydroxyphenylacetate transport in via proton symport reversible, periplasmatic
   3-Hydroxyphenylacetate [periplasm] + proton [periplasm] <=> 3-Hydroxyphenylacetate [cytosol] + proton [cytosol]

54. beta-glucuronidase reaction product export 3-methoxy-acetaminophen, periplasmatic
   3-methoxy-acetaminophen [cytosol] => 3-methoxy-acetaminophen [periplasm]

55. 3-methoxy-acetaminophen diffusion extracellular to periplasm
   3-methoxy-acetaminophen [extracellular space] <=> 3-methoxy-acetaminophen [periplasm]

56. 3-Hydroxy Carbamazepine Glucuronide diffusion extracellular to periplasm
   3-Hydroxy Carbamazepine Glucuronide [extracellular space] <=> 3-Hydroxy Carbamazepine Glucuronide [periplasm]

57. Glucuronate transport in via proton symport 3-Hydroxy Carbamazepine Glucuronide, periplasmatic
   3-Hydroxy Carbamazepine Glucuronide [periplasm] + proton [periplasm] => 3-Hydroxy Carbamazepine Glucuronide [cytosol] + proton [cytosol]

58. beta-glucuronidase reaction product export 3-Hydroxycarbamazepine, periplasmatic
   3-Hydroxycarbamazepine [cytosol] => 3-Hydroxycarbamazepine [periplasm]

59. 3-Hydroxycarbamazepine diffusion extracellular to periplasm
   3-Hydroxycarbamazepine [extracellular space] <=> 3-Hydroxycarbamazepine [periplasm]

60. 3-Hydroxydesloratadine Glucuronide diffusion extracellular to periplasm
   3-Hydroxydesloratadine Glucuronide [extracellular space] <=> 3-Hydroxydesloratadine Glucuronide [periplasm]

61. Glucuronate transport in via proton symport 3-Hydroxydesloratadine Glucuronide, periplasmatic
   3-Hydroxydesloratadine Glucuronide [periplasm] + proton [periplasm] => 3-Hydroxydesloratadine Glucuronide [cytosol] + proton [cytosol]

62. beta-glucuronidase reaction product export 3-Hydroxydesloratadine, periplasmatic
   3-Hydroxydesloratadine [cytosol] => 3-Hydroxydesloratadine [periplasm]

63. 3-Hydroxydesloratadine diffusion extracellular to periplasm
   3-Hydroxydesloratadine [extracellular space] <=> 3-Hydroxydesloratadine [periplasm]

64. 3-Hydroxy N-Desethylamiodarone Glucuronide (3-Hydroxy_MDEA_Glc) (M15) diffusion extracellular to periplasm
   3-Hydroxy N-Desethylamiodarone Glucuronide (3-Hydroxy_MDEA_Glc) (M15) [extracellular space] <=> 3-Hydroxy N-Desethylamiodarone Glucuronide (3-Hydroxy_MDEA_Glc) (M15) [periplasm]

65. Glucuronate transport in via proton symport 3-Hydroxy N-Desethylamiodarone Glucuronide (3-Hydroxy_MDEA_Glc) (M15), periplasmatic
   3-Hydroxy N-Desethylamiodarone Glucuronide (3-Hydroxy_MDEA_Glc) (M15) [periplasm] + proton [periplasm] => 3-Hydroxy N-Desethylamiodarone Glucuronide (3-Hydroxy_MDEA_Glc) (M15) [cytosol] + proton [cytosol]

66. beta-glucuronidase reaction product export 3-Hydroxy N-Desethylamiodarone (3-Hydroxy_MDEA) (M8), periplasmatic
   3-Hydroxy N-Desethylamiodarone (3-Hydroxy_MDEA) (M8) [cytosol] => 3-Hydroxy N-Desethylamiodarone (3-Hydroxy_MDEA) (M8) [periplasm]

67. 3-Hydroxy N-Desethylamiodarone (3-Hydroxy_MDEA) (M8) diffusion extracellular to periplasm
   3-Hydroxy N-Desethylamiodarone (3-Hydroxy_MDEA) (M8) [extracellular space] <=> 3-Hydroxy N-Desethylamiodarone (3-Hydroxy_MDEA) (M8) [periplasm]

68. 3-Hydroxymorphinan O-Glucuronide diffusion extracellular to periplasm
   3-Hydroxymorphinan O-Glucuronide [extracellular space] <=> 3-Hydroxymorphinan O-Glucuronide [periplasm]

69. Glucuronate transport in via proton symport 3-Hydroxymorphinan O-Glucuronide, periplasmatic
   3-Hydroxymorphinan O-Glucuronide [periplasm] + proton [periplasm] => 3-Hydroxymorphinan O-Glucuronide [cytosol] + proton [cytosol]

70. beta-glucuronidase reaction product export 3-Hydroxymorphinan, periplasmatic
   3-Hydroxymorphinan [cytosol] => 3-Hydroxymorphinan [periplasm]

71. 3-Hydroxymorphinan diffusion extracellular to periplasm
   3-Hydroxymorphinan [extracellular space] <=> 3-Hydroxymorphinan [periplasm]

72. 4-Aminobutanoate diffusion extracellular to periplasm
   4-Aminobutanoate [extracellular space] <=> 4-Aminobutanoate [periplasm]

73. 4-aminobutyrate reversible transport in via proton symport, irreversible, periplasmatic
   4-Aminobutanoate [periplasm] + proton [periplasm] => 4-Aminobutanoate [cytosol] + proton [cytosol]

74. 4-aminobutyrate/glutamate antiport, periplasmatic
   4-Aminobutanoate [cytosol] + L-glutamate [periplasm] <=> 4-Aminobutanoate [periplasm] + L-glutamate [cytosol]

75. 4-Aminobenzoate diffusion extracellular to periplasm
   4-Aminobenzoate [extracellular space] <=> 4-Aminobenzoate [periplasm]

76. 4-aminobenzoic acid transport via proton symport, periplasmatic
   4-Aminobenzoate [periplasm] + proton [periplasm] => 4-Aminobenzoate [cytosol] + proton [cytosol]

77. 4-Dehydroxytempol 1-O-Glucuronide diffusion extracellular to periplasm
   4-Dehydroxytempol 1-O-Glucuronide [extracellular space] <=> 4-Dehydroxytempol 1-O-Glucuronide [periplasm]

78. Glucuronate transport in via proton symport 4-Dehydroxytempol 1-O-Glucuronide, periplasmatic
   4-Dehydroxytempol 1-O-Glucuronide [periplasm] + proton [periplasm] => 4-Dehydroxytempol 1-O-Glucuronide [cytosol] + proton [cytosol]

79. beta-glucuronidase reaction product export 4-Dehydroxytempol, periplasmatic
   4-Dehydroxytempol [cytosol] => 4-Dehydroxytempol [periplasm]

80. 4-Dehydroxytempol diffusion extracellular to periplasm
   4-Dehydroxytempol [extracellular space] <=> 4-Dehydroxytempol [periplasm]

81. 4-OH-midazolam-glucuronide diffusion extracellular to periplasm
   4-OH-midazolam-glucuronide [extracellular space] <=> 4-OH-midazolam-glucuronide [periplasm]

82. Glucuronate transport in via proton symport 4-OH-midazolam-glucuronide, periplasmatic
   4-OH-midazolam-glucuronide [periplasm] + proton [periplasm] => 4-OH-midazolam-glucuronide [cytosol] + proton [cytosol]

83. beta-glucuronidase reaction product export 4-OH-midazolam, periplasmatic
   4-OH-midazolam [cytosol] => 4-OH-midazolam [periplasm]

84. 4-OH-midazolam diffusion extracellular to periplasm
   4-OH-midazolam [extracellular space] <=> 4-OH-midazolam [periplasm]

85. 4-Hydroxydiclofenac Glucuronide diffusion extracellular to periplasm
   4-Hydroxydiclofenac Glucuronide [extracellular space] <=> 4-Hydroxydiclofenac Glucuronide [periplasm]

86. Glucuronate transport in via proton symport 4-Hydroxydiclofenac Glucuronide, periplasmatic
   4-Hydroxydiclofenac Glucuronide [periplasm] + proton [periplasm] => 4-Hydroxydiclofenac Glucuronide [cytosol] + proton [cytosol]

87. beta-glucuronidase reaction product export 4-Hydroxydiclofenac, periplasmatic
   4-Hydroxydiclofenac [cytosol] => 4-Hydroxydiclofenac [periplasm]

88. 4-Hydroxydiclofenac diffusion extracellular to periplasm
   4-Hydroxydiclofenac [extracellular space] <=> 4-Hydroxydiclofenac [periplasm]

89. 4-Hydroxybenzyl Ketoprofen Glucuronide diffusion extracellular to periplasm
   4-Hydroxybenzyl Ketoprofen Glucuronide [extracellular space] <=> 4-Hydroxybenzyl Ketoprofen Glucuronide [periplasm]

90. Glucuronate transport in via proton symport 4-Hydroxybenzyl Ketoprofen Glucuronide, periplasmatic
   4-Hydroxybenzyl Ketoprofen Glucuronide [periplasm] + proton [periplasm] => 4-Hydroxybenzyl Ketoprofen Glucuronide [cytosol] + proton [cytosol]

91. beta-glucuronidase reaction product export 4-Hydroxybenzyl Ketoprofen, periplasmatic
   4-Hydroxybenzyl Ketoprofen [cytosol] => 4-Hydroxybenzyl Ketoprofen [periplasm]

92. 4-Hydroxybenzyl Ketoprofen diffusion extracellular to periplasm
   4-Hydroxybenzyl Ketoprofen [extracellular space] <=> 4-Hydroxybenzyl Ketoprofen [periplasm]

93. 4-Hydroxy Levamisole Glucuronide diffusion extracellular to periplasm
   4-Hydroxy Levamisole Glucuronide [extracellular space] <=> 4-Hydroxy Levamisole Glucuronide [periplasm]

94. Glucuronate transport in via proton symport 4-Hydroxy Levamisole Glucuronide, periplasmatic
   4-Hydroxy Levamisole Glucuronide [periplasm] + proton [periplasm] => 4-Hydroxy Levamisole Glucuronide [cytosol] + proton [cytosol]

95. beta-glucuronidase reaction product export 4-Hydroxy Levamisole (M1), periplasmatic
   4-Hydroxy Levamisole (M1) [cytosol] => 4-Hydroxy Levamisole (M1) [periplasm]

96. 4-Hydroxy Levamisole (M1) diffusion extracellular to periplasm
   4-Hydroxy Levamisole (M1) [extracellular space] <=> 4-Hydroxy Levamisole (M1) [periplasm]

97. 4-Hydroxymethamphetamine Glucuronide diffusion extracellular to periplasm
   4-Hydroxymethamphetamine Glucuronide [extracellular space] <=> 4-Hydroxymethamphetamine Glucuronide [periplasm]

98. Glucuronate transport in via proton symport 4-Hydroxymethamphetamine Glucuronide, periplasmatic
   4-Hydroxymethamphetamine Glucuronide [periplasm] + proton [periplasm] => 4-Hydroxymethamphetamine Glucuronide [cytosol] + proton [cytosol]

99. beta-glucuronidase reaction product export 4-Hydroxymethamphetamine, periplasmatic
   4-Hydroxymethamphetamine [cytosol] => 4-Hydroxymethamphetamine [periplasm]

100. 4-Hydroxymethamphetamine diffusion extracellular to periplasm
   4-Hydroxymethamphetamine [extracellular space] <=> 4-Hydroxymethamphetamine [periplasm]

101. 4-Hydroxypropranolol Glucuronide diffusion extracellular to periplasm
   4-Hydroxypropranolol Glucuronide [extracellular space] <=> 4-Hydroxypropranolol Glucuronide [periplasm]

102. Glucuronate transport in via proton symport 4-Hydroxypropranolol Glucuronide, periplasmatic
   4-Hydroxypropranolol Glucuronide [periplasm] + proton [periplasm] => 4-Hydroxypropranolol Glucuronide [cytosol] + proton [cytosol]

103. beta-glucuronidase reaction product export 4-Hydroxypropanolol, periplasmatic
   4-Hydroxypropanolol [cytosol] => 4-Hydroxypropanolol [periplasm]

104. 4-Hydroxypropanolol diffusion extracellular to periplasm
   4-Hydroxypropanolol [extracellular space] <=> 4-Hydroxypropanolol [periplasm]

105. 4-Hydroxy Triazolam Glucuronide diffusion extracellular to periplasm
   4-Hydroxy Triazolam Glucuronide [extracellular space] <=> 4-Hydroxy Triazolam Glucuronide [periplasm]

106. Glucuronate transport in via proton symport 4-Hydroxy Triazolam Glucuronide, periplasmatic
   4-Hydroxy Triazolam Glucuronide [periplasm] + proton [periplasm] => 4-Hydroxy Triazolam Glucuronide [cytosol] + proton [cytosol]

107. beta-glucuronidase reaction product export 4-Hydroxytriazolam, periplasmatic
   4-Hydroxytriazolam [cytosol] => 4-Hydroxytriazolam [periplasm]

108. 4-Hydroxytriazolam diffusion extracellular to periplasm
   4-Hydroxytriazolam [extracellular space] <=> 4-Hydroxytriazolam [periplasm]

109. 4-Hydroxyvoriconazole Glucuronide diffusion extracellular to periplasm
   4-Hydroxyvoriconazole Glucuronide [extracellular space] <=> 4-Hydroxyvoriconazole Glucuronide [periplasm]

110. Glucuronate transport in via proton symport 4-Hydroxyvoriconazole Glucuronide, periplasmatic
   4-Hydroxyvoriconazole Glucuronide [periplasm] + proton [periplasm] => 4-Hydroxyvoriconazole Glucuronide [cytosol] + proton [cytosol]

111. beta-glucuronidase reaction product export 4-Hydroxyvoriconazole, periplasmatic
   4-Hydroxyvoriconazole [cytosol] => 4-Hydroxyvoriconazole [periplasm]

112. 4-Hydroxyvoriconazole diffusion extracellular to periplasm
   4-Hydroxyvoriconazole [extracellular space] <=> 4-Hydroxyvoriconazole [periplasm]

113. 5-aminosalicylic acid (Mesalamine) diffusion extracellular to periplasm
   5-Aminosalicylic Acid (Mesalamine) [extracellular space] <=> 5-Aminosalicylic Acid (Mesalamine) [periplasm]

114. 5-aminosalicylic acid permease, periplasmatic
   5-Aminosalicylic Acid (Mesalamine) [periplasm] <=> 5-Aminosalicylic Acid (Mesalamine) [cytosol]

115. 5-Fluorouracil diffusion extracellular to periplasm
   5-Fluorouracil [extracellular space] <=> 5-Fluorouracil [periplasm]

116. 5-Fluorouracil transport via Faciliated Diffusion, periplasmatic
   5-Fluorouracil [periplasm] <=> 5-Fluorouracil [cytosol]

117. 5-Methyltetrahydrofolate diffusion extracellular to periplasm
   5-Methyltetrahydrofolate [extracellular space] <=> 5-Methyltetrahydrofolate [periplasm]

118. 5-hydroxy-fluvastatin-glucuronide diffusion extracellular to periplasm
   5-hydroxy-fluvastatin-glucuronide [extracellular space] <=> 5-hydroxy-fluvastatin-glucuronide [periplasm]

119. Glucuronate transport in via proton symport 5-hydroxy-fluvastatin-glucuronide, periplasmatic
   5-hydroxy-fluvastatin-glucuronide [periplasm] + proton [periplasm] => 5-hydroxy-fluvastatin-glucuronide [cytosol] + proton [cytosol]

120. beta-glucuronidase reaction product export 5-hydroxy-fluvastatin, periplasmatic
   5-hydroxy-fluvastatin [cytosol] => 5-hydroxy-fluvastatin [periplasm]

121. 5-hydroxy-fluvastatin diffusion extracellular to periplasm
   5-hydroxy-fluvastatin [extracellular space] <=> 5-hydroxy-fluvastatin [periplasm]

122. 5-Hydroxy-Sulfapyridine-O-Glucuronide diffusion extracellular to periplasm
   5-Hydroxy-Sulfapyridine-O-Glucuronide [extracellular space] <=> 5-Hydroxy-Sulfapyridine-O-Glucuronide [periplasm]

123. Glucuronate transport in via proton symport 5-Hydroxy-Sulfapyridine-O-Glucuronide, periplasmatic
   5-Hydroxy-Sulfapyridine-O-Glucuronide [periplasm] + proton [periplasm] => 5-Hydroxy-Sulfapyridine-O-Glucuronide [cytosol] + proton [cytosol]

124. beta-glucuronidase reaction product export 5-Hydroxy-Sulfapyridine, periplasmatic
   5-Hydroxy-Sulfapyridine [cytosol] => 5-Hydroxy-Sulfapyridine [periplasm]

125. 5-Hydroxy-Sulfapyridine diffusion extracellular to periplasm
   5-Hydroxy-Sulfapyridine [extracellular space] <=> 5-Hydroxy-Sulfapyridine [periplasm]

126. 6-beta-OH-gliclazide-glucuronide diffusion extracellular to periplasm
   6-beta-OH-gliclazide-glucuronide [extracellular space] <=> 6-beta-OH-gliclazide-glucuronide [periplasm]

127. Glucuronate transport in via proton symport 6-beta-OH-gliclazide-glucuronide, periplasmatic
   6-beta-OH-gliclazide-glucuronide [periplasm] + proton [periplasm] => 6-beta-OH-gliclazide-glucuronide [cytosol] + proton [cytosol]

128. beta-glucuronidase reaction product export 6-beta-OH-gliclazide, periplasmatic
   6-beta-OH-gliclazide [cytosol] => 6-beta-OH-gliclazide [periplasm]

129. 6-beta-OH-gliclazide diffusion extracellular to periplasm
   6-beta-OH-gliclazide [extracellular space] <=> 6-beta-OH-gliclazide [periplasm]

130. 6-hydroxy-fluvastatin-glucuronide diffusion extracellular to periplasm
   6-hydroxy-fluvastatin-glucuronide [extracellular space] <=> 6-hydroxy-fluvastatin-glucuronide [periplasm]

131. Glucuronate transport in via proton symport 6-hydroxy-fluvastatin-glucuronide, periplasmatic
   6-hydroxy-fluvastatin-glucuronide [periplasm] + proton [periplasm] => 6-hydroxy-fluvastatin-glucuronide [cytosol] + proton [cytosol]

132. beta-glucuronidase reaction product export 6-hydroxy-fluvastatin, periplasmatic
   6-hydroxy-fluvastatin [cytosol] => 6-hydroxy-fluvastatin [periplasm]

133. 6-hydroxy-fluvastatin diffusion extracellular to periplasm
   6-hydroxy-fluvastatin [extracellular space] <=> 6-hydroxy-fluvastatin [periplasm]

134. 7-Aminoclonazepam diffusion extracellular to periplasm
   7-Aminoclonazepam [extracellular space] <=> 7-Aminoclonazepam [periplasm]

135. 7-beta-OH-gliclazide-glucuronide diffusion extracellular to periplasm
   7-beta-OH-gliclazide-glucuronide [extracellular space] <=> 7-beta-OH-gliclazide-glucuronide [periplasm]

136. Glucuronate transport in via proton symport (in),7-beta-OH-gliclazide-glucuronide, periplasmatic
   7-beta-OH-gliclazide-glucuronide [periplasm] + proton [periplasm] => 7-beta-OH-gliclazide-glucuronide [cytosol] + proton [cytosol]

137. beta-glucuronidase reaction product export,7-beta-OH-gliclazide, periplasmatic
   7-beta-OH-gliclazide [cytosol] => 7-beta-OH-gliclazide [periplasm]

138. 7-beta-OH-gliclazide diffusion extracellular to periplasm
   7-beta-OH-gliclazide [extracellular space] <=> 7-beta-OH-gliclazide [periplasm]

139. 7-Dehydrochenodeoxycholate diffusion extracellular to periplasm
   7-Dehydrochenodeoxycholate [extracellular space] <=> 7-Dehydrochenodeoxycholate [periplasm]

140. 3alpha,12alpha-Dihydroxy-7-oxo-5beta-cholanate diffusion extracellular to periplasm
   3alpha,12alpha-Dihydroxy-7-oxo-5beta-cholanate [extracellular space] <=> 3alpha,12alpha-Dihydroxy-7-oxo-5beta-cholanate [periplasm]

141. Bile acid transport, 7-Dehydrocholate, periplasmatic
   3alpha,12alpha-Dihydroxy-7-oxo-5beta-cholanate [periplasm] + proton [periplasm] <=> 3alpha,12alpha-Dihydroxy-7-oxo-5beta-cholanate [cytosol] + proton [cytosol]

142. 7-hydroxy-Efavirenz Glucuronide diffusion extracellular to periplasm
   7-hydroxy-Efavirenz Glucuronide [extracellular space] <=> 7-hydroxy-Efavirenz Glucuronide [periplasm]

143. Glucuronate transport in via proton symport 7-hydroxy-Efavirenz Glucuronide, periplasmatic
   7-hydroxy-Efavirenz Glucuronide [periplasm] + proton [periplasm] => 7-hydroxy-Efavirenz Glucuronide [cytosol] + proton [cytosol]

144. beta-glucuronidase reaction product export 7-hydroxy-Efavirenz, periplasmatic
   7-hydroxy-Efavirenz [cytosol] => 7-hydroxy-Efavirenz [periplasm]

145. 7-hydroxy-Efavirenz diffusion extracellular to periplasm
   7-hydroxy-Efavirenz [extracellular space] <=> 7-hydroxy-Efavirenz [periplasm]

146. 8,14-Dihydroxyefavirenz Glucuronide diffusion extracellular to periplasm
   8,14-Dihydroxyefavirenz Glucuronide [extracellular space] <=> 8,14-Dihydroxyefavirenz Glucuronide [periplasm]

147. Glucuronate transport in via proton symport 8 14-Dihydroxyefavirenz Glucuronide, periplasmatic
   8,14-Dihydroxyefavirenz Glucuronide [periplasm] + proton [periplasm] => 8,14-Dihydroxyefavirenz Glucuronide [cytosol] + proton [cytosol]

148. beta-glucuronidase reaction product export 8 14-Dihydroxyefavirenz, periplasmatic
   8,14-Dihydroxyefavirenz [cytosol] => 8,14-Dihydroxyefavirenz [periplasm]

149. 8,14-Dihydroxyefavirenz diffusion extracellular to periplasm
   8,14-Dihydroxyefavirenz [extracellular space] <=> 8,14-Dihydroxyefavirenz [periplasm]

150. 8-hydroxy-Efavirenz Glucuronide diffusion extracellular to periplasm
   8-hydroxy-Efavirenz Glucuronide [extracellular space] <=> 8-hydroxy-Efavirenz Glucuronide [periplasm]

151. Glucuronate transport in via proton symport 8-hydroxy-Efavirenz Glucuronide, periplasmatic
   8-hydroxy-Efavirenz Glucuronide [periplasm] + proton [periplasm] => 8-hydroxy-Efavirenz Glucuronide [cytosol] + proton [cytosol]

152. beta-glucuronidase reaction product export 8-hydroxy-Efavirenz, periplasmatic
   8-hydroxy-Efavirenz [cytosol] => 8-hydroxy-Efavirenz [periplasm]

153. 8-hydroxy-Efavirenz diffusion extracellular to periplasm
   8-hydroxy-Efavirenz [extracellular space] <=> 8-hydroxy-Efavirenz [periplasm]

154. N-Acetyl-5-Aminosalicylic Acid permease, periplasmatic
   N-Acetyl-5-Aminosalicylic Acid [cytosol] <=> N-Acetyl-5-Aminosalicylic Acid [periplasm]

155. N-Acetyl-5-Aminosalicylic Acid diffusion extracellular to periplasm
   N-Acetyl-5-Aminosalicylic Acid [extracellular space] <=> N-Acetyl-5-Aminosalicylic Acid [periplasm]

156. acetaldehyde diffusion extracellular to periplasm
   Acetaldehyde [extracellular space] <=> Acetaldehyde [periplasm]

157. Acetaldehyde Reversible Transport, periplasmatic
   Acetaldehyde [periplasm] <=> Acetaldehyde [cytosol]

158. N-acetyl-D-glucosamine diffusion extracellular to periplasm
   N-acetyl-D-glucosamine [extracellular space] <=> N-acetyl-D-glucosamine [periplasm]

159. N-Acetyl-D-glucosamine transport via PEP:Pyr PTS, periplasmatic
   N-acetyl-D-glucosamine [periplasm] + Phosphoenolpyruvate [cytosol] => N-acetyl-D-glucosamine 6-phosphate(2-) [cytosol] + Pyruvate [cytosol]

160. N-Acetylisoniazid permease, periplasmatic
   N-Acetylisoniazid [cytosol] <=> N-Acetylisoniazid [periplasm]

161. N-Acetylisoniazid diffusion extracellular to periplasm
   N-Acetylisoniazid [extracellular space] <=> N-Acetylisoniazid [periplasm]

162. Acetaminophen glucuronide diffusion extracellular to periplasm
   Acetaminophen glucuronide [extracellular space] <=> Acetaminophen glucuronide [periplasm]

163. Glucuronate transport in via proton symport Acetaminophen glucuronide, periplasmatic
   Acetaminophen glucuronide [periplasm] + proton [periplasm] => Acetaminophen glucuronide [cytosol] + proton [cytosol]

164. Acetaminophen Glucuronide diffusion extracellular to periplasm
   Acetaminophen Glucuronide [extracellular space] <=> Acetaminophen Glucuronide [periplasm]

165. Glucuronate transport in via proton symport Acetaminophen Glucuronide, periplasmatic
   Acetaminophen Glucuronide [periplasm] + proton [periplasm] => Acetaminophen Glucuronide [cytosol] + proton [cytosol]

166. beta-glucuronidase reaction product export Acetaminophen, periplasmatic
   acetaminophen/ paracetamol [cytosol] => acetaminophen/ paracetamol [periplasm]

167. acetaminophen/ paracetamol diffusion extracellular to periplasm
   acetaminophen/ paracetamol [extracellular space] <=> acetaminophen/ paracetamol [periplasm]

168. Acetyl 4-Aminobenzoylglycine Glucuronide diffusion extracellular to periplasm
   Acetyl 4-Aminobenzoylglycine Glucuronide [extracellular space] <=> Acetyl 4-Aminobenzoylglycine Glucuronide [periplasm]

169. Glucuronate transport in via proton symport Acetyl 4-Aminobenzoylglycine Glucuronide, periplasmatic
   Acetyl 4-Aminobenzoylglycine Glucuronide [periplasm] + proton [periplasm] => Acetyl 4-Aminobenzoylglycine Glucuronide [cytosol] + proton [cytosol]

170. beta-glucuronidase reaction product export Acetyl 4-Aminobenzoylglycine, periplasmatic
   Acetyl 4-Aminobenzoylglycine [cytosol] => Acetyl 4-Aminobenzoylglycine [periplasm]

171. Acetyl 4-Aminobenzoylglycine diffusion extracellular to periplasm
   Acetyl 4-Aminobenzoylglycine [extracellular space] <=> Acetyl 4-Aminobenzoylglycine [periplasm]

172. acetate diffusion extracellular to periplasm
   Acetate [extracellular space] <=> Acetate [periplasm]

173. acetate transporter, periplasmatic
   Acetate [periplasm] <=> Acetate [cytosol]

174. Adenosine diffusion extracellular to periplasm
   Adenosine [extracellular space] <=> Adenosine [periplasm]

175. Adenosine Transport Cnt3, periplasmatic
   Adenosine [periplasm] + proton [periplasm] <=> Adenosine [cytosol] + proton [cytosol]

176. Adenosylcobalamin diffusion extracellular to periplasm
   Adenosylcobalamin [extracellular space] <=> Adenosylcobalamin [periplasm]

177. Adenosylcobalamin transport via ABC system, periplasmatic
   Adenosylcobalamin [periplasm] + ATP [cytosol] + Water [cytosol] => Adenosylcobalamin [cytosol] + ADP [cytosol] + proton [cytosol] + hydrogenphosphate [cytosol]

178. Release of B12 by SIMPle Diffusion, periplasmatic
   Adenosylcobalamin [cytosol] => Adenosylcobalamin [periplasm]

179. 2-Oxoglutarate diffusion extracellular to periplasm
   2-Oxoglutarate [extracellular space] <=> 2-Oxoglutarate [periplasm]

180. 2-oxoglutarate reversible transport via symport, periplasmatic
   2-Oxoglutarate [periplasm] + proton [periplasm] <=> 2-Oxoglutarate [cytosol] + proton [cytosol]

181. L-alanyl-L-aspartate diffusion extracellular to periplasm
   L-alanyl-L-aspartate [extracellular space] <=> L-alanyl-L-aspartate [periplasm]

182. L-alanyl-L-aspartate transport via ABC system, periplasmatic
   L-alanyl-L-aspartate [periplasm] + ATP [cytosol] + Water [cytosol] => ADP [cytosol] + L-alanyl-L-aspartate [cytosol] + proton [cytosol] + hydrogenphosphate [cytosol]

183. L-alanyl-L-glutamine diffusion extracellular to periplasm
   L-alanyl-L-glutamine [extracellular space] <=> L-alanyl-L-glutamine [periplasm]

184. L-alanyl-L-glutamine transport via ABC system, periplasmatic
   L-alanyl-L-glutamine [periplasm] + ATP [cytosol] + Water [cytosol] => ADP [cytosol] + L-alanyl-L-glutamine [cytosol] + proton [cytosol] + hydrogenphosphate [cytosol]

185. L-alanyl-L-glutamate diffusion extracellular to periplasm
   L-alanyl-L-glutamate [extracellular space] <=> L-alanyl-L-glutamate [periplasm]

186. L-alanyl-L-glutamate transport via ABC system, periplasmatic
   L-alanyl-L-glutamate [periplasm] + ATP [cytosol] + Water [cytosol] => ADP [cytosol] + L-alanyl-L-glutamate [cytosol] + proton [cytosol] + hydrogenphosphate [cytosol]

187. L-alanylglycine diffusion extracellular to periplasm
   L-alanylglycine [extracellular space] <=> L-alanylglycine [periplasm]

188. L-alanylglycine transport via ABC system, periplasmatic
   L-alanylglycine [periplasm] + ATP [cytosol] + Water [cytosol] => ADP [cytosol] + L-alanylglycine [cytosol] + proton [cytosol] + hydrogenphosphate [cytosol]

189. L-alanyl-L-histidine diffusion extracellular to periplasm
   L-alanyl-L-histidine [extracellular space] <=> L-alanyl-L-histidine [periplasm]

190. L-alanyl-L-histidine transport via ABC system, periplasmatic
   L-alanyl-L-histidine [periplasm] + ATP [cytosol] + Water [cytosol] => ADP [cytosol] + L-alanyl-L-histidine [cytosol] + proton [cytosol] + hydrogenphosphate [cytosol]

191. L-alanyl-L-leucine diffusion extracellular to periplasm
   L-alanyl-L-leucine [extracellular space] <=> L-alanyl-L-leucine [periplasm]

192. L-alanyl-L-leucine transport via ABC system, periplasmatic
   L-alanyl-L-leucine [periplasm] + ATP [cytosol] + Water [cytosol] => ADP [cytosol] + L-alanyl-L-leucine [cytosol] + proton [cytosol] + hydrogenphosphate [cytosol]

193. L-alanyl-L-threonine diffusion extracellular to periplasm
   L-alanyl-L-threonine [extracellular space] <=> L-alanyl-L-threonine [periplasm]

194. L-alanyl-L-threonine transport via ABC system, periplasmatic
   L-alanyl-L-threonine [periplasm] + ATP [cytosol] + Water [cytosol] => ADP [cytosol] + L-alanyl-L-threonine [cytosol] + proton [cytosol] + hydrogenphosphate [cytosol]

195. D-alanine diffusion extracellular to periplasm
   D-alanine [extracellular space] <=> D-alanine [periplasm]

196. D-Alanine Transport via Proton Symport, periplasmatic
   D-alanine [periplasm] + proton [periplasm] <=> D-alanine [cytosol] + proton [cytosol]

197. L-alanine diffusion extracellular to periplasm
   L-alanine [extracellular space] <=> L-alanine [periplasm]

198. Transport of Alanine via Pat4, periplasmatic
   L-alanine [periplasm] <=> L-alanine [cytosol]

199. L-alanine transport in via proton symport, periplasmatic
   L-alanine [periplasm] + proton [periplasm] => L-alanine [cytosol] + proton [cytosol]

200. Allantoin diffusion extracellular to periplasm
   Allantoin [extracellular space] <=> Allantoin [periplasm]

201. Allatoin transport in via proton symport, periplasmatic
   Allantoin [periplasm] + proton [periplasm] <=> Allantoin [cytosol] + proton [cytosol]

202. 4-Hydroxyalprazolam Glucuronide diffusion extracellular to periplasm
   4-Hydroxyalprazolam Glucuronide [extracellular space] <=> 4-Hydroxyalprazolam Glucuronide [periplasm]

203. Glucuronate transport in via proton symport 4-Hydroxyalprazolam Glucuronide, periplasmatic
   4-Hydroxyalprazolam Glucuronide [periplasm] + proton [periplasm] => 4-Hydroxyalprazolam Glucuronide [cytosol] + proton [cytosol]

204. beta-glucuronidase reaction product export 4-Hydroxyalprazolam, periplasmatic
   4-Hydroxyalprazolam [cytosol] => 4-Hydroxyalprazolam [periplasm]

205. 4-Hydroxyalprazolam diffusion extracellular to periplasm
   4-Hydroxyalprazolam [extracellular space] <=> 4-Hydroxyalprazolam [periplasm]

206. Alpha-Hydroxyalprazolam Glucuronide diffusion extracellular to periplasm
   Alpha-Hydroxyalprazolam Glucuronide [extracellular space] <=> Alpha-Hydroxyalprazolam Glucuronide [periplasm]

207. Glucuronate transport in via proton symport Alpha-Hydroxyalprazolam Glucuronide, periplasmatic
   Alpha-Hydroxyalprazolam Glucuronide [periplasm] + proton [periplasm] => Alpha-Hydroxyalprazolam Glucuronide [cytosol] + proton [cytosol]

208. beta-glucuronidase reaction product export Alpha-Hydroxyalprazolam, periplasmatic
   Alpha-Hydroxyalprazolam [cytosol] => Alpha-Hydroxyalprazolam [periplasm]

209. Alpha-Hydroxyalprazolam diffusion extracellular to periplasm
   Alpha-Hydroxyalprazolam [extracellular space] <=> Alpha-Hydroxyalprazolam [periplasm]

210. Desmethylalfentanil Glucuronide (AM14 Glucuronide) diffusion extracellular to periplasm
   Desmethylalfentanil Glucuronide (AM14 Glucuronide) [extracellular space] <=> Desmethylalfentanil Glucuronide (AM14 Glucuronide) [periplasm]

211. Glucuronate transport in via proton symport Desmethylalfentanil Glucuronide (AM14 Glucuronide), periplasmatic
   Desmethylalfentanil Glucuronide (AM14 Glucuronide) [periplasm] + proton [periplasm] => Desmethylalfentanil Glucuronide (AM14 Glucuronide) [cytosol] + proton [cytosol]

212. beta-glucuronidase reaction product export Desmethylalfentanil (AM14), periplasmatic
   Desmethylalfentanil (AM14) [cytosol] => Desmethylalfentanil (AM14) [periplasm]

213. Desmethylalfentanil (AM14) diffusion extracellular to periplasm
   Desmethylalfentanil (AM14) [extracellular space] <=> Desmethylalfentanil (AM14) [periplasm]

Subsystem: Transport, periplasmatic